A KEGG organism pathway
Organism: Methylobacterium sp. CLZ (Prokaryotes > Bacteria > Alphaproteobacteria > Methylobacterium)
Projected from a reference pathway through KEGG orthologs, so not all of it need apply to this organism.
Only part of this genome's gene assignments is listed here.

Reactions:
Glycerol => sn-Glycerol 3-phosphate. ATP + Glycerol <=> ADP + sn-Glycerol 3-phosphate (R00847, EC 2.7.1.30). Catalysed by glycerol kinase: glpK (CLZ_20050).
Acyl phosphate + sn-Glycerol 3-phosphate => 1-Acyl-sn-glycerol 3-phosphate. Acyl phosphate + sn-Glycerol 3-phosphate <=> 1-Acyl-sn-glycerol 3-phosphate + Orthophosphate (R12241, EC 2.3.1.275). Catalysed by acyl phosphate:glycerol-3-phosphate acyltransferase: plsY (CLZ_15300).
1,2-Diacyl-sn-glycerol => Phosphatidate. ATP + 1,2-Diacyl-sn-glycerol <=> ADP + Phosphatidate (R02240, EC 2.7.1.107). Catalysed by diacylglycerol kinase (ATP): CLZ_14830.
1,2-Diacyl-sn-glycerol => 1,2-Diacyl-3-alpha-D-glucosyl-sn-glycerol. UDP-glucose + 1,2-Diacyl-sn-glycerol <=> UDP + 1,2-Diacyl-3-alpha-D-glucosyl-sn-glycerol (R10850, EC 2.4.1.337). Catalysed by 1,2-diacylglycerol 3-alpha-glucosyltransferase/glucuronosyltransferase: CLZ_08100.
Glycerone => Glycerone phosphate. ATP + Glycerone <=> ADP + Glycerone phosphate (R01011, EC 2.7.1.29). Catalysed by glycerone kinase: CLZ_04550.
D-Glycerate => 2-Phospho-D-glycerate. D-Glycerate + ATP <=> 2-Phospho-D-glycerate + ADP (R08572, EC 2.7.1.165). Catalysed by glycerate 2-kinase: CLZ_12530.
Acyl-[acyl-carrier protein] => Acyl phosphate. Acyl-[acyl-carrier protein] + Orthophosphate <=> Acyl phosphate + Acyl-carrier protein (R12240, EC 2.3.1.274). Catalysed by phosphate acyltransferase: plsX (CLZ_09165).

This pathway is Glycerolipid metabolism - Methylobacterium sp. CLZ.
KEGG pathway mecl00561
Class: Metabolism > Lipid metabolism
